gimme_rna_output (diCenzo-GC/Tn-Core): Reactions with no subsystem (part 2 of 2)
Organism: an organism or community that the file does not name
140 reactions and 286 genes.

69. 2-Acetolactate methylmutase, EC 5.4.99.3
   ALCTT <-> 2-Oxo-3-hydroxyisovalerate  (cytosol)
   Genes: smc04346
   Note: PROTEIN_ASSOCIATION:ilvC;KEGG_RID:R05071;PROTEIN_CLASS:5.4.99.3

70. 2-octaprenyl-6-methoxyphenol hydroxylase
   O2 + 2-Octaprenyl-6-methoxyphenol -> H2O + 2-Octaprenyl-6-methoxy-1,4-benzoquinone  (cytosol)
   Genes: smc03804 or smc00316
   Note: PROTEIN_ASSOCIATION:(smc03804 or smc00316)

71. Dihydrolipoamide:NAD+ oxidoreductase, EC 1.8.1.4
   NAD + Dihydrolipoamide <-> H+ + NADH + Lipoamide  (cytosol)
   Genes: smc02487 or smc03204 or smc01035
   Note: PROTEIN_ASSOCIATION:(lpdA2 or lpdA3 or lpdA1);KEGG_RID:R07618;PROTEIN_CLASS:1.8.1.4

72. Sulfate adenyltransferase
   ATP + H2O + GTP + Sulfate <-> PPi + Phosphate + GDP + APS  (cytosol)
   Genes: (smc00091 or sma0855 or smb21223) and (smb21224 or smc00090 or sma0857)
   Note: PROTEIN_ASSOCIATION:((cysD or nodP1 or nodP2) and (nodQ2 or cysN or nodQ1));PROTEIN_CLASS:2.7.7.4

73. APSPTi, EC 1.8.4.10
   trdrd + APS -> trdox + Sulfite + AMP  (cytosol)
   Genes: smc00092 and smc00092
   Note: PROTEIN_ASSOCIATION:(cysH and cysH);KEGG_RID:R07176;PROTEIN_CLASS:1.8.4.10

74. citrate hydro-lyase, EC 4.2.1.3
   Citrate <-> Isocitrate  (cytosol)
   Genes: smc03846
   Note: PROTEIN_ASSOCIATION:acnA;KEGG_RID:R01324;PROTEIN_CLASS:4.2.1.3

75. nitric oxide, NADPH2:oxygen oxidoreductase, EC 1.14.12.17
   NADPH + 2 O2 + 2 NO -> H+ + NADP + 2 Nitrate  (cytosol)
   Genes: sma1191
   Note: PROTEIN_ASSOCIATION:fhp;KEGG_RID:R05725;PROTEIN_CLASS:1.14.12.17 Closed in the default model.

76. xylose isomerase, EC 5.3.1.5
   D-Glucose -> D-Fructose  (cytosol)
   Genes: smc03163
   Note: PROTEIN_ASSOCIATION:xylA;KEGG_RID:R00878;PROTEIN_CLASS:5.3.1.5 Closed in the default model.

77. Cystathionine L-homocysteine-lyase (deaminating), EC 4.4.1.8
   H2O + Cystathionine -> Homocysteine + Pyruvate + NH3  (cytosol)
   Genes: smc02117
   Note: PROTEIN_ASSOCIATION:metC;KEGG_RID:R01285;PROTEIN_CLASS:4.4.1.8 Closed in the default model.

78. NADH dehydrogenase (menaquinone-8 & 0 protons), EC 1.6.5.3
   H+ + NADH + Menaquinone 8 -> NAD + Menaquinol 8  (cytosol)
   Genes: smc04452 or smb20861
   Note: PROTEIN_ASSOCIATION:(ndh or smb20861);PROTEIN_CLASS:1.6.5.3 Closed in the default model.

79. MECDPDH
   H+ + NADH + 2-C-methyl-D-erythritol2-4-cyclodiphosphate -> H2O + NAD + 1-Hydroxy-2-methyl-2-butenyl 4-diphosphate  (cytosol)
   Genes: smc03888
   Note: PROTEIN_ASSOCIATION:ispG

80. guanylate kinase (GMP:dATP)
   GMP + dATP <-> GDP + dADP  (cytosol)
   Genes: smc00577 or smb21170
   Note: PROTEIN_ASSOCIATION:(gmk or smb21170);PROTEIN_CLASS:2.7.4.8

81. Glycolate oxidase
   Glycolate + Ubiquinone-8 -> Glyoxalate + Ubiquinol-8  (cytosol)
   Genes: smc00926 and smc00832 and smc00833
   Note: PROTEIN_ASSOCIATION:(glcF and glcD and glcE) Closed in the default model.

82. 4-amino-5-hydroxymethyl-2-methylpyrimidine synthetase
   H2O + AIR -> 2 H+ + Phosphate + 0.5 O2 + Toxopyrimidine + Glycolaldehyde  (cytosol)
   Genes: smb20615
   Note: PROTEIN_ASSOCIATION:thiC Closed in the default model.

83. adenylate kinase (Inorganic triphosphate)
   H+ + AMP + Triphosphate <-> ADP + PPi  (cytosol)
   Genes: smc01288
   Note: PROTEIN_ASSOCIATION:adk;PROTEIN_CLASS:2.7.4.3

84. 1L-myo-Inositol-1-phosphate lyase (isomerizing)
   Inositol 1-phosphate -> D-glucose-6-phosphate  (cytosol)
   Genes: smb20249
   Note: PROTEIN_ASSOCIATION:smb20249;PROTEIN_CLASS:5.5.1.4 Closed in the default model.

85. D-Glucose-6-phosphate ketol-isomerase, EC 5.3.1.9
   D-glucose-6-phosphate -> D-fructose-6-phosphate  (cytosol)
   Genes: smc02042
   Note: PROTEIN_ASSOCIATION:smc02042;KEGG_RID:R02740;PROTEIN_CLASS:5.3.1.9 Closed in the default model.

86. nitric oxide, NAD(P)H2:oxygen oxidoreductase, EC 1.14.12.17
   NADH + 2 O2 + 2 NO -> H+ + NAD + 2 Nitrate  (cytosol)
   Genes: sma1191
   Note: PROTEIN_ASSOCIATION:fhp;KEGG_RID:R05724;PROTEIN_CLASS:1.14.12.17 Closed in the default model.

87. O-Succinyl-L-homoserine succinate-lyase (adding cysteine), EC 2.5.1.48
   Succinate + Cystathionine <-> L-Cysteine + O-Succinyl-L-homoserine  (cytosol)
   Genes: smc02595 or smc01976 or smc01666
   Note: PROTEIN_ASSOCIATION:(metB or smc01976 or mdeA);KEGG_RID:R02508;PROTEIN_CLASS:2.5.1.48

88. thiazole phosphate synthesis
   ATP + L-Cysteine + 1-deoxy-D-xylulose5-phosphate + L-Tyrosine -> CO2 + H2O + PPi + L-Alanine + 4-Hydroxy-benzylalcohol + AMP + 4-Methyl-5--2-phosphoethyl-thiazole  (cytosol)
   Genes: smb23463 and smb20617
   Note: PROTEIN_ASSOCIATION:(ThiS and ThiG) Closed in the default model.

89. 3-Hydroxy-2-methylpropanoate:NAD+ oxidoreductase, EC 1.1.1.31
   NAD + 3-Hydroxyisobutyrate -> H+ + NADH + 3-Oxo-2-methylpropanoate  (cytosol)
   Genes: (smb20710 or smb20751) or (smc01638 or smc02227)
   Note: PROTEIN_ASSOCIATION:((smb20710 or smb20751) or (smc01638 or fadB));KEGG_RID:R02047;PROTEIN_CLASS:1.1.1.35 Closed in the default model.

90. 2-Methyl-3-oxopropanoate:NAD+ oxidoreductase (CoA-propanoylating), EC 1.2.1.27
   CoA + NAD + 3-Oxo-2-methylpropanoate <-> CO2 + NADH + Propionyl-CoA  (cytosol)
   Genes: smc00781
   Note: PROTEIN_ASSOCIATION:iolA;KEGG_RID:R00935;PROTEIN_CLASS:1.2.1.27

91. Hydrogenobyrinate  <=> Hydrogenobyrinate a,c diamide
   2 ATP + H2O + 2 L-Glutamine + Hydrogenobyrinate <-> 2 ADP + PPi + 2 L-Glutamate + Hydrogenobyrinate diamide  (cytosol)
   Genes: smc04282
   Note: PROTEIN_ASSOCIATION:cobB

92. Glycolate oxidase
   Menaquinone 8 + Glycolate -> Menaquinol 8 + Glyoxalate  (cytosol)
   Genes: smc00926 and smc00832 and smc00833
   Note: PROTEIN_ASSOCIATION:(glcF and glcD and glcE) Closed in the default model.

93. Ferrocytochrome-c:oxygen oxidoreductase, EC 1.7.2.1, 1.9.3.1
   4 H+ + O2 + 4 Cytochrome c2+ <-> 2 H2O + 4 Cytochrome c3+  (cytosol)
   Genes: (sma0769 or sma1213 or sma0617) or smc01983 or (smc00009 or smb20174 or smb21368) or smc01985 or (smc00010 or smb21370) or (sma0766 or sma0615 or sma1216) or (sma0616 or sma1214 or sma0767) or (sma0765 or sma1220 or sma0612) or (smb21370 or smc00013) or smc01982 or smc03941 or smc01984
   Note: PROTEIN_ASSOCIATION:((fixP2 or fixP1 or fixP3) or coxN or (ctaC or smb20174 or smb21368) or coxP or (ctaD or smb21370) or (fixO2 or fixO3 or fixO1) or (fixQ3 or fixQ1 or fixQ2) or (fixN2 or fixN1 or fixN3) or (smb21370 or ctaE) or coxM or smc03941 or coxO);KEGG_RID:R00081;PROTEIN_CLASS:1.9.3.1

94. Nitrogen:(NAD) oxidoreductase (N2O-forming), EC 1.7.99.6
   NADH + Nitrous oxide -> H2O + NAD + N2  (cytosol)
   Genes: sma1182
   Note: PROTEIN_ASSOCIATION:nosZ;PROTEIN_CLASS:1.7.99.6 Closed in the default model.

95. dihydroorotic acid (menaquinone-8), EC 1.3.3.1
   Menaquinone 8 + S-Dihydroorotate -> Menaquinol 8 + Orotate  (cytosol)
   Genes: smc02245
   Note: PROTEIN_ASSOCIATION:pyrD;PROTEIN_CLASS:1.3.3.1

96. trans-hexaprenyltranstransferase, EC 2.5.1.-, 2.5.1.30
   Isopentenyldiphosphate + all-trans-Hexaprenyl diphosphate -> PPi + all-trans-Heptaprenyl diphosphate  (cytosol)
   Genes: unknown gene
   Note: PROTEIN_ASSOCIATION:Unknown;KEGG_RID:R05612;PROTEIN_CLASS:2.5.1.30

97. rxn12008, EC 2.5.1.-
   Isopentenyldiphosphate + all-trans-Heptaprenyl diphosphate -> PPi + Farnesylfarnesylgeraniol  (cytosol)
   Genes: unknown gene
   Note: PROTEIN_ASSOCIATION:Unknown;KEGG_RID:R05611

98. Spermidine synthase
   S-Adenosyl-L-methionine + Putrescine -> CO2 + Spermidine + 5-Methylthioadenosine  (cytosol)
   Genes: unknown gene
   Note: PROTEIN_ASSOCIATION:Unknown

99. LPS heptose kinase I (LPS core synthesis)
   ATP + heptosyl-heptosyl-kdo2-lipidA -> ADP + phospho-heptosyl-heptosyl-kdo2-lipidA  (cytosol)
   Genes: unknown gene
   Note: PROTEIN_ASSOCIATION:Unknown;PROTEIN_CLASS:2.7.-.-

100. heptosyltransferase III (LPS core synthesis)
   ADP-L-glycero-D-manno-heptose + phospho-heptosyl-heptosyl-kdo2-lipidA -> ADP + heptosyl-phospho-heptosyl-heptosyl-kdo2-lipidA  (cytosol)
   Genes: unknown gene
   Note: PROTEIN_ASSOCIATION:Unknown;PROTEIN_CLASS:2.4.1.-

101. LPS heptose kinase II (LPS core synthesis)
   ATP + heptosyl-phospho-heptosyl-heptosyl-kdo2-lipidA -> ADP + phospho-heptosyl-phospho-heptosyl-heptosyl-kdo2-lipidA  (cytosol)
   Genes: unknown gene
   Note: PROTEIN_ASSOCIATION:Unknown

102. 3-deoxy-D-manno-octulosonic acid transferase III (LPS core biosynthesis)
   CMP-KDO + phospho-heptosyl-phospho-heptosyl-heptosyl-kdo2-lipidA -> CMP + kdo-phospho-heptosyl-phospho-heptosyl-heptosyl-kdo2-lipidA  (cytosol)
   Genes: unknown gene
   Note: PROTEIN_ASSOCIATION:Unknown

103. rhamnosyltransferase I (LPS core biosynthesis)
   dTDP-rhamnose + kdo-phospho-heptosyl-phospho-heptosyl-heptosyl-kdo2-lipidA -> dTDP + inner core oligosaccharide lipid A  (cytosol)
   Genes: unknown gene
   Note: PROTEIN_ASSOCIATION:Unknown

104. glucosyltransferase I (LPS core synthesis)
   UDP-glucose + inner core oligosaccharide lipid A -> UDP + glucosyl-inner core oligosaccharide lipid A  (cytosol)
   Genes: smc01222 or smc01221 or smc01220
   Note: PROTEIN_ASSOCIATION:(LpsC or LpsD or LpsE);PROTEIN_CLASS:2.4.1.-

105. galactosyltransferase I (LPS core synthesis)
   UDP-glucose + glucosyl-inner core oligosaccharide lipid A -> UDP + galactosyl-glucosyl-inner core oligosaccharide lipid A  (cytosol)
   Genes: unknown gene
   Note: PROTEIN_ASSOCIATION:Unknown;PROTEIN_CLASS:2.4.1.-

106. glucosyltransferase II (LPS core synthesis)
   UDP-glucose + galactosyl-glucosyl-inner core oligosaccharide lipid A -> UDP + glucosyl-galactosyl-glucosyl-inner core oligosaccharide lipid A  (cytosol)
   Genes: smc01222 or smc01221 or smc01220
   Note: PROTEIN_ASSOCIATION:(LpsC or LpsD or LpsE);PROTEIN_CLASS:2.4.1.-

107. glucosyltransferase III (LPS core synthesis)
   UDP-glucose + glucosyl-galactosyl-glucosyl-inner core oligosaccharide lipid A -> UDP + glucosyl-glucosyl-galactosyl-glucosyl-inner core oligosaccharide lipid A  (cytosol)
   Genes: smc01222 or smc01221 or smc01220
   Note: PROTEIN_ASSOCIATION:(LpsC or LpsD or LpsE);PROTEIN_CLASS:2.4.1.-

108. heptosyltransferase IV (LPS core synthesis)
   glucosyl-glucosyl-galactosyl-glucosyl-inner core oligosaccharide lipid A + ADP-L-glycero-D-manno-heptose -> ADP + core oligosaccharide lipid A  (cytosol)
   Genes: unknown gene
   Note: PROTEIN_ASSOCIATION:Unknown;PROTEIN_CLASS:2.4.1.56

109. Stachydrine N-demethylation
   H+ + NADH + O2 + Stachydrine -> H2O + NAD + Formaldehyde + N-methyl-L-proline  (cytosol)
   Genes: sma0751 and sma0752 and sma0753
   Note: PROTEIN_ASSOCIATION:(sma0751 and sma0752 and sma0753);PROTEIN_CLASS:1.14.13.- Closed in the default model.

110. N-methyl-L-proline N-demethylation
   H2O + O2 + N-methyl-L-proline -> Formaldehyde + H2O2 + L-Proline  (cytosol)
   Genes: smb21570
   Note: PROTEIN_ASSOCIATION:stcD2;PROTEIN_CLASS:1.5.3.- Closed in the default model.

111. Malonyl-CoA synthetase
   ATP + CoA + Malonate -> PPi + AMP + Malonyl-CoA  (cytosol)
   Genes: sma0150
   Note: PROTEIN_ASSOCIATION:sma0150;PROTEIN_CLASS:6.2.1.- Closed in the default model.

112. b-ketoacyl synthetase (n-C14:0)
   17 H+ + Acetyl-CoA + 12 NADPH + 6 Malonyl-CoA -> 7 CoA + 6 CO2 + 5 H2O + 12 NADP + Myristic acid  (cytosol)
   Genes: smc00327 or smc00574 or smc01785 or smc04273
   Note: PROTEIN_ASSOCIATION:(FabB or FabF or FabH or Smc04273);PROTEIN_CLASS:2.3.1.41

113. b-ketoacyl synthetase (n-C18:1)
   22 H+ + Acetyl-CoA + 15 NADPH + 8 Malonyl-CoA -> 9 CoA + 8 CO2 + octadecenoate + 7 H2O + 15 NADP  (cytosol)
   Genes: smc00327 or smc00574 or smc01785 or smc04273
   Note: PROTEIN_ASSOCIATION:(FabB or FabF or FabH or Smc04273);PROTEIN_CLASS:2.3.1.41

114. N-acetylglucosaminyltransferase, disaccharide
   2 UDP-N-acetylglucosamine -> 2 UDP + di-GlcNac  (cytosol)
   Genes: sma0866
   Note: PROTEIN_ASSOCIATION:NodC Closed in the default model.

115. N-acetylglucosaminyltransferase, trisaccharide
   UDP-N-acetylglucosamine + di-GlcNac -> UDP + tri-GlcNac  (cytosol)
   Genes: sma0866
   Note: PROTEIN_ASSOCIATION:NodC Closed in the default model.

116. N-acetylglucosaminyltransferase, tetrasaccharide
   UDP-N-acetylglucosamine + tri-GlcNac -> UDP + tetra-GlcNac  (cytosol)
   Genes: sma0866
   Note: PROTEIN_ASSOCIATION:NodC Closed in the default model.

117. Nod factor backbone deacetylase
   H2O + tetra-GlcNac -> H+ + Acetate + deacetylated tetra-GlcNac  (cytosol)
   Genes: sma0868
   Note: PROTEIN_ASSOCIATION:NodB Closed in the default model.

118. Nod factor acetyltransferase
   Acetyl-CoA + deacetylated tetra-GlcNac -> H+ + CoA + Acetylated, deacetylated tetra-GlcNac  (cytosol)
   Genes: sma0772
   Note: PROTEIN_ASSOCIATION:NodL Closed in the default model.

119. uricase, EC 1.7.3.3
   H2O + O2 + Urate -> CO2 + H2O2 + Allantoin  (cytosol)
   Genes: smc04388 or smc01534
   Note: PROTEIN_ASSOCIATION:(smc04388 or smc01534);KEGG_RID:R04187;PROTEIN_CLASS:1.7.3.3

120. Allantoin amidohydrolase, EC 3.5.2.5
   H2O + Allantoin -> H+ + Allantoate  (cytosol)
   Genes: sma0552
   Note: PROTEIN_ASSOCIATION:sma0552;KEGG_RID:R02424;PROTEIN_CLASS:3.5.2.5 Closed in the default model.

121. DNA synthesis
   100 ATP + 100 H2O + 18.95 TTP + 18.95 dATP + 31.05 dCTP + 31.05 dGTP -> 100 H+ + 100 ADP + 100 PPi + 100 Phosphate + DNA  (cytosol)
   Genes: smc01231 and smc02782 and smc01567 and unknown genes and smc02802 and (smc03788 or sma0892 or smc01375) and (smc00024 or smc01910) and smc01233 and smc02069 and unknown gene and (smc03959 or smb20912) and smc02070 and smc01018 and smc01364 and (smc00617 or smc01167) and smc02905 and smc01461 and smc00415 and smc02496 and unknown gene and smc01878 and smc01761
   Note: PROTEIN_ASSOCIATION:(gyrA and gyrB and dnaG and Unknown and Unknown and holA and (dnaE2 or dnaE3 or dnaE) and (smc or smc01910) and ssb and smc02069 and Unknown and (smc03959 or smb20912) and smc02070 and parE and topA and (smc00617 or dnaA) and dnaX and uvrD1 and dnaN and priA and Unknown and ligA and parC)

122. RNA transcription
   121.91 ATP + 100 H2O + 28.09 CTP + 28.09 GTP + 21.91 UTP -> 100 H+ + 100 ADP + 100 PPi + 100 Phosphate + RNA  (cytosol)
   Genes: smc02700 and smc01563 and smc01720 and unknown gene and smc01285 and unknown gene and smc03861 and smc00659 and smc01316 and unknown gene and smc02652 and smc01317 and smc02912
   Note: PROTEIN_ASSOCIATION:(smc02700 and sigA and rnpA and Unknown and rpoA and Unknown and trmD and mnmA and rpoC and Unknown and rncS and rpoB and nusA)

123. protein synthesis reaction
   4.2 ATP + 19930 GTP + 582 L-Glutamyl-tRNA-Glu + 1197 L-Alanyl-tRNA + 730 L-Arginyl-tRNA + 263 Asn-tRNA(Asn) + 529 L-Aspartyl-tRNA(Asp) + 93 L-Cysteinyl-tRNA(Cys) + 289 Gln-tRNA(Gln) + 843 Glycyl-tRNA(Gly) + 210 L-Histidyl-tRNA(His) + 546 L-Isoleucyl-tRNA(Ile) + 1015 L-Leucyl-tRNA + 319 L-Lysyl-tRNA + 213 L-Methionyl-tRNA + 393 L-Phenylalanyl-tRNA(Phe) + 501 L-Prolyl-tRNA(Pro) + 578 L-Seryl-tRNA(Ser) + 513 L-Threonyl-tRNA(Thr) + 138 L-Tryptophanyl-tRNA(Trp) + 228 L-Tyrosyl-tRNA(Tyr) + 755 L-Valyl-tRNA(Val) + 30 N-Formylmethionyl-tRNA -> 4.2 ADP + 9964 H2O + 19934.2 Phosphate + 19930 GDP + 582 tRNA-Glu + 501 tRNA(Pro) + 1197 tRNA(Ala) + 730 tRNA(Arg) + 263 tRNA(Asn) + 529 tRNA(Asp) + 93 tRNA(Cys) + 289 tRNA(Gln) + 843 tRNA(Gly) + 210 tRNA(His) + 546 tRNA(Ile) + 1015 tRNA(Leu) + 319 tRNA(Lys) + 243 tRNA(Met) + 393 tRNA(Phe) + 578 tRNA(Ser) + 513 tRNA(Thr) + 138 tRNA(Trp) + 228 tRNA(Tyr) + 755 tRNA(Val) + Protein  (cytosol)
   Genes: smc00323 and smc00335 and smc00363 and smc00364 and smc01152 and smc04434 and smc00565 and smc00567 and smc00568 and smc01803 and smc01804 and smc01369 and smc01321 and smc01320 and smc01319 and smc01318 and smc01314 and smc01313 and smc01310 and smc01309 and smc01308 and smc01307 and smc01306 and smc01305 and smc01304 and smc01303 and smc01302 and smc01301 and smc01300 and smc01299 and smc01298 and smc01297 and smc01296 and smc01295 and smc01294 and smc01293 and smc01292 and smc01291 and smc01290 and smc01287 and smc01286 and smc01283 and smc02101 and smc00485 and smc04320 and smc02692 and smc00704 and smc03990 and smc04003 and smc03934 and smc03770 and smc03772 and smc03859 and smc03863 and smc03881 and (smc02676 or smc02675 or smc03222) and (smc02668 or smc02462 or smc03220) and (smc02669 or smc02535 or smc03221)
   Note: PROTEIN_ASSOCIATION:(rpsO and rpsA and rpmI and rplT and rpsT and rpmH and rplI and rpsR and rpsF and rpsI and rplM and rpmG and rplK and rplA and rplJ and rplL and rpsL and rpsG and rpsJ and rplC and rplD and rplW and rplB and rpsS and rplV and rpsC and rplP and rpmC and rpsQ and rplN and rplX and rplE and rpsN and rpsH and rplF and rplR and rpsE and rpmD and rplO and rpsM and rpsK and rplQ and rpsB and rpsD and rpsU and rplY and rpmB and rpmE and rpmJ and rpsU and rplU and rpmA and rpsP and rplS and rpmF and (rRNA and rRNA and rRNA) and (rRNA and rRNA and rRNA) and (rRNA and rRNA and rRNA))

124. Glucosyltransferase
   UDP-glucose + alpha-D-Galactosyl-diphosphoundecaprenol <-> UDP + EPSI intermediate - 1 galactose 1 glucose  (cytosol)
   Genes: smb20957
   Note: PROTEIN_ASSOCIATION:exoA

125. Glucosyltransferase
   UDP-glucose + EPSI intermediate - 1 galactose 1 glucose <-> UDP + EPSI intermediate - 1 galactose 2 glucose  (cytosol)
   Genes: smb20956
   Note: PROTEIN_ASSOCIATION:exoL

126. Acetyltransferase
   Acetyl-CoA + EPSI intermediate - 1 galactose 2 glucose <-> CoA + EPSI intermediate - 1 galactose 2 glucose 1 acetyl  (cytosol)
   Genes: smb20943
   Note: PROTEIN_ASSOCIATION:exoZ

127. Glucosyltransferase
   UDP-glucose + EPSI intermediate - 1 galactose 2 glucose 1 acetyl <-> UDP + EPSI intermediate - 1 galactose 3 glucose 1 acetyl  (cytosol)
   Genes: smb20958
   Note: PROTEIN_ASSOCIATION:exoM

128. Glucosyltransferase
   UDP-glucose + EPSI intermediate - 1 galactose 3 glucose 1 acetyl <-> UDP + EPSI intermediate - 1 galactose 4 glucose 1 acetyl  (cytosol)
   Genes: smb20959
   Note: PROTEIN_ASSOCIATION:exoO

129. Glucosyltransferase
   UDP-glucose + EPSI intermediate - 1 galactose 4 glucose 1 acetyl <-> UDP + EPSI intermediate - 1 galactose 5 glucose 1 acetyl  (cytosol)
   Genes: smb20948
   Note: PROTEIN_ASSOCIATION:exoU

130. Glucosyltransferase
   UDP-glucose + EPSI intermediate - 1 galactose 5 glucose 1 acetyl <-> UDP + EPSI intermediate - 1 galactose 6 glucose 1 acetyl  (cytosol)
   Genes: smb21690
   Note: PROTEIN_ASSOCIATION:exoW

131. Succinyltransferase
   Succinyl-CoA + EPSI intermediate - 1 galactose 6 glucose 1 acetyl <-> UDP + EPSI intermediate - 1 galactose 6 glucose 1 acetyl 1 succinyl  (cytosol)
   Genes: smb20954
   Note: PROTEIN_ASSOCIATION:exoH

132. Glucosyltransferase
   UDP-glucose + EPSI intermediate - 1 galactose 6 glucose 1 acetyl 1 succinyl <-> UDP + EPSI intermediate - 1 galactose 7 glucose 1 acetyl 1 succinyl  (cytosol)
   Genes: unknown gene
   Note: PROTEIN_ASSOCIATION:Unknown

133. Pyruvyltransferase
   H2O + Phosphoenolpyruvate + EPSI intermediate - 1 galactose 7 glucose 1 acetyl 1 succinyl <-> H+ + Phosphate + EPSI intermediate - 1 galactose 7 glucose 1 acetyl 1 succinyl 1 pyruvate  (cytosol)
   Genes: smb20949
   Note: PROTEIN_ASSOCIATION:exoV

134. Threonine phosphate synthase
   L-Threonine + ATP <-> ADP + L-Threonine phosphate  (cytosol)
   Genes: unknown gene
   Note: PROTEIN_ASSOCIATION:Unknown;KEGG_RID:R06531;PROTEIN_CLASS:2.7.1.177

135. 5,6-dimethylbenzimidazole synthase
   O2 + FMNH2 <-> H2O + D-Erythrose4-phosphate + Dimethylbenzimidazole  (cytosol)
   Genes: smc00166
   Note: PROTEIN_ASSOCIATION:bluB;KEGG_RID:R09083;PROTEIN_CLASS:1.13.11.79

136. FADH2 dependent ubiquinone reduction
   Ubiquinone-8 + FADH2 -> Ubiquinol-8 + FAD  (cytosol)
   Note: PROTEIN_ASSOCIATION:;KEGG_RID:;PROTEIN_CLASS:

137. Acetyl-CoA:carbon-dioxide ligase (ADP-forming), EC 6.4.1.2
   Acetyl-CoA + Carboxybiotin-carboxyl-carrier protein -> Holo-[carboxylase] + Malonyl-CoA  (cytosol)
   Genes: smc02764 and smc00690
   Note: PROTEIN_ASSOCIATION:(accD and accA);KEGG_RID:R04386;PROTEIN_CLASS:6.4.1.2

138. biotin-carboxyl-carrier-protein:carbon-dioxide ligase (ADP-forming), EC 6.3.4.14
   ATP + H2CO3 + Holo-[carboxylase] <-> H+ + ADP + Phosphate + Carboxybiotin-carboxyl-carrier protein  (cytosol)
   Genes: smc01345 and smc01344
   Note: PROTEIN_ASSOCIATION:(accC and accB);KEGG_RID:R04385;PROTEIN_CLASS:6.3.4.14

139. (S)-2-methylbutanoyl-CoA:acceptor 2,3-oxidoreductase, EC 1.3.99.12
   FADH2 + Tiglyl-CoA -> FAD + 2-Methylbutyryl-CoA  (cytosol)
   Genes: smb20753
   Note: PROTEIN_ASSOCIATION:smb20753;PROTEIN_CLASS:1.3.99.12 Closed in the default model.

140. (S)-2-methylbutanoyl-CoA:oxygen 2,3-oxidoreductase, EC 1.3.99.2
   O2 + 2 2-Methylbutyryl-CoA -> 2 H2O + 2 Tiglyl-CoA  (cytosol)
   Genes: sma1400 or smc01639 or sma2091
   Note: PROTEIN_ASSOCIATION:(sma1400 or smc01639 or sma2091);PROTEIN_CLASS:1.3.99.2 Closed in the default model.